Cardiolipin Biosynthesis CL(14:1(9Z)/15:1(9Z)/15:1(11Z)/26:0) (SMP0010057, PW010915)

Organism: Saccharomyces cerevisiae
Category: Metabolite Pathway / Metabolic

Summary:
The biosynthesis of cardiolipin (CL) begins in the endoplasmic reticulum. Glycerone phosphate interacts with an NADPH resulting in the release of NADP and glycerol 3-phosphate. Glycerol 3-phosphate reacts with glycerol-3-phosphate O-acyltransferase resulting in the release of 1-acyl-sn-glycerol 3-phosphate (lysophosphatidic acid or LysoPA). The resulting compound reacts with an acyl-CoA via lysophosphatidate acyltransferase, resulting in the release of a phosphatidic acid (PA or 1,2-diacyl-sn-glycerol 3-phosphate). Phosphatidic acid is transported to the mitochondrial outer membrane. Once in, it gets transported into the mitochondrial inner membrane. The phosphatidic acid reacts with cytidine triphosphate through a phosphatidate cytidyltransferase resulting in the release of a CDP-diacylglycerol (CDP-DG). The resulting compound reacts with a glycerol 3-phosphate through a CDP-diacylglycerol-glycerol-3-phosphate 3-phosphatidyltransferase resulting in the release of cytidine monophosphate and phosphatidylglycerophosphate (PGP). PGP reacts with phosphatidylglycerophosphatase GEP4 resulting in the release of phosphatidylglycerol (PG). PG reacts with a CDP-DG through a cardiolipin synthase resulting in the release of CL and cytidine monophosphate. Cardiolipin remodelling begins with the removal of an acyl chain to form 1-monolysocardiolipin (1-MLCL) via the lipase Cld1p. This is followed by the enzyme Taz1p transferring an acyl chain from a phospholipid (e.g. phosphatidylcholine) to reform cardiolipin.

Reactions and transport:
1. Hydrogen Ion + Glycerone phosphate + NADPH => NADP + Glycerol 3-phosphate
2. (2E)-Hexadecenoyl-CoA + Glycerol 3-phosphate => Coenzyme A + 1-palmitoylglycerol 3-phosphate; catalyst: Glycerol-3-phosphate O-acyltransferase (GPT2, SCT1)
3. Palmityl-CoA + 1-palmitoylglycerol 3-phosphate => Coenzyme A + PA(14:1(9Z)/15:1(9Z)); catalyst: oleoyl-CoA: lysophosphatidate acyltransferase (LOA1, ALE1, TGL4, SLC1, TGL5)
4. Transport: PA(14:1(9Z)/15:1(9Z)) [Mitochondrial Outer Membrane] => PA(14:1(9Z)/15:1(9Z)) [Inner Membrane]; transporter: Ups1/Mdm35p heterodimer (UPS1, MDM35)
5. Transport: PA(14:1(9Z)/15:1(9Z)) [Endoplasmic Reticulum] => PA(14:1(9Z)/15:1(9Z)) [Mitochondrial Outer Membrane]; transporter: ERMES COMPLEX (MMM1, MDM12, MDM10, MDM34)
6. Cytidine triphosphate + PA(14:1(9Z)/15:1(9Z)) + Hydrogen Ion => Pyrophosphate + CDP-DG(14:1(9Z)/15:1(9Z)); catalyst: Phosphatidate cytidylyltransferase (CDS1, TAM41); EC 2.7.7.41
7. Glycerol 3-phosphate + CDP-DG(14:1(9Z)/15:1(9Z)) => Cytidine monophosphate + PGP(16:0/16:0) + Hydrogen Ion; catalyst: CDP-diacylglycerol--glycerol-3-phosphate 3-phosphatidyltransferase (PGS1); EC 2.7.8.5
8. Water + PGP(16:0/16:0) => PG(16:0/16:0) + Phosphate; catalyst: Phosphatidylglycerophosphatase GEP4, mitochondrial (GEP4); EC 3.1.3.27
9. PG(16:0/16:0) + CDP-DG(15:1(11Z)/26:0) => Cytidine monophosphate + CL(14:1(9Z)/15:1(9Z)/15:1(11Z)/26:0) + Hydrogen Ion; catalyst: Cardiolipin synthase (CMP-forming) (CRD1); EC 2.7.8.41
10. CL(14:1(9Z)/15:1(9Z)/15:1(11Z)/26:0) => CL(14:1(9Z)/15:1(9Z)/15:1(11Z)/26:0) (the change is not specified)
11. CL(14:1(9Z)/15:1(9Z)/15:1(11Z)/26:0) => 1-MLCL(0:0/16:0/16:0/16:0); catalyst: lipase Cldp1 (CENPK1137D_3078)
12. 1-MLCL(0:0/16:0/16:0/16:0) => 2-MLCL(16:0/16:0/16:0/0:0)
13. 2-MLCL(16:0/16:0/16:0/0:0) => 2-MLCL(16:0/16:0/16:0/0:0) (the change is not specified)
14. 2-MLCL(16:0/16:0/16:0/0:0) => CL(14:1(9Z)/15:1(9Z)/15:1(11Z)/26:0); catalyst: transacylase Taz1p (CENPK1137D_1833)

Proteins:
Glycerol-3-phosphate O-acyltransferase 2 (GPT2, P36148); Glycerol-3-phosphate O-acyltransferase 1 (SCT1, P32784); acyl-CoA:lyso-phospholipid acyltransferase (ALE1, Q08548); Probable 1-acyl-sn-glycerol-3-phosphate acyltransferase (SLC1, P33333); Lipase 4 (TGL4, P36165); Lysophosphatidic acid:oleoyl-CoA acyltransferase 1 (LOA1, Q06508); Lipase 5 (TGL5, Q12043); CDP-diacylglycerol--glycerol-3-phosphate 3-phosphatidyltransferase (PGS1, P25578); Phosphatidate cytidylyltransferase, mitochondrial (TAM41, P53230); Phosphatidylglycerophosphatase GEP4, mitochondrial (GEP4, P38812); Protein UPS1, mitochondrial (UPS1, Q05776); Mitochondrial distribution and morphology protein 34 (MDM34, P53083); Phosphatidate cytidylyltransferase (CDS1, P38221); Mitochondrial distribution and morphology protein 35 (MDM35, O60200); Maintenance of mitochondrial morphology protein 1 (MMM1, P41800); Mitochondrial distribution and morphology protein 10 (MDM10, P18409); Mitochondrial distribution and morphology protein 12 (MDM12, Q92328); Cardiolipin synthase (CMP-forming) (CRD1, Q07560); lipase Cldp1 (CENPK1137D_3078, N1P9W4); transacylase Taz1p (CENPK1137D_1833, N1NWI7)

Metabolites:
(2E)-Hexadecenoyl-CoA; 1-MLCL(0:0/16:0/16:0/16:0); 1-palmitoylglycerol 3-phosphate; 2-MLCL(16:0/16:0/16:0/0:0); CDP-DG(14:1(9Z)/15:1(9Z)); CDP-DG(15:1(11Z)/26:0); CL(14:1(9Z)/15:1(9Z)/15:1(11Z)/26:0); Coenzyme A; Cytidine monophosphate; Cytidine triphosphate; Glycerol 3-phosphate; Glycerone phosphate; Hydrogen Ion; NADP; NADPH; PA(14:1(9Z)/15:1(9Z)); PG(16:0/16:0); PGP(16:0/16:0); Palmityl-CoA; Phosphate; Pyrophosphate; Water

References:
PMID 8196651, PMID 7961476, PMID 15210723, PMID 7476212, PMID 8789261, PMID 9169874, PMID 11544256, PMID 8196765, PMID 24374639, PMID 7608137, PMID 1332308, PMID 8972579, PMID 8203164